One subsystem of Escherichia_coli_MODEL (pavan-kumar-s/community_modelling), a genome-scale metabolic model of Escherichia coli: 13 reactions and 10 genes.
The model file names no subsystems; reactions are grouped by the subsystem or pathway that their identifiers have in BiGG, VMH, KEGG or MetaCyc, so a group may be only a fragment of its pathway.

1. ATP:pantothenate 4'-phosphotransferase, EC 2.7.1.33
   ATP + PAN -> ADP + H+ + 4-phosphopantothenate  (cytosol)
   Genes: Escherichia_coli.CDS.2643

2. (R)-4'-Phosphopantothenate:L-cysteine ligase, EC 6.3.2.5
   CTP + L-Cysteine + 4-phosphopantothenate -> PPi + CMP + 2 H+ + (R)-4'-Phosphopantothenoyl-L-cysteine  (cytosol)
   Genes: Escherichia_coli.CDS.2272

3. N-[(R)-4'-Phosphopantothenoyl]-L-cysteine carboxy-lyase, EC 4.1.1.36
   H+ + (R)-4'-Phosphopantothenoyl-L-cysteine -> CO2 + Phosphopantetheine  (cytosol)
   Genes: Escherichia_coli.CDS.2272

4. ATP:pantetheine-4'-phosphate adenylyltransferase, EC 2.7.7.3
   ATP + Phosphopantetheine -> PPi + Dephospho-CoA  (cytosol)
   Genes: Escherichia_coli.CDS.2267

5. ATP:dephospho-CoA 3'-phosphotransferase, EC 2.7.1.24
   ATP + Dephospho-CoA -> ADP + CoA + H+  (cytosol)
   Genes: Escherichia_coli.CDS.3243

6. (R)-4'-Phosphopantothenate:L-cysteine ligase, EC 6.3.2.5, 6.3.2.51
   ATP + L-Cysteine + 4-phosphopantothenate -> PPi + AMP + 2 H+ + (R)-4'-Phosphopantothenoyl-L-cysteine  (cytosol)
   Genes: Escherichia_coli.CDS.2272

7. (R)-Pantoate:NADP+ 2-oxidoreductase, EC 1.1.1.169
   NADP + Pantoate <-> NADPH + H+ + 2-Dehydropantoate  (cytosol)
   Genes: Escherichia_coli.CDS.3547

8. 5,10-Methylenetetrahydrofolate:3-methyl-2-oxobutanoate hydroxymethyltransferase, EC 2.1.2.11
   H2O + 3-Methyl-2-oxobutanoate + 5-10-Methylenetetrahydrofolate <-> Tetrahydrofolate + 2-Dehydropantoate  (cytosol)
   Genes: Escherichia_coli.CDS.3278

9. ATP:pantothenate 4'-phosphotransferase, EC 2.7.1.34, 2.7.1.33
   ATP + Pantetheine -> ADP + H+ + Phosphopantetheine  (cytosol)
   Genes: Escherichia_coli.CDS.2643

10. 2,3-Dihydroxy-3-methylbutanoate:NADP+ oxidoreductase (isomerizing), EC 1.1.1.86
   NADPH + H+ + ALCTT <-> NADP + 2,3-Dihydroxy-isovalerate  (cytosol)
   Genes: Escherichia_coli.CDS.2416

11. 2,3-Dihydroxy-3-methylbutanoate hydro-lyase, EC 4.2.1.9
   2,3-Dihydroxy-isovalerate -> H2O + 3-Methyl-2-oxobutanoate  (cytosol)
   Genes: Escherichia_coli.CDS.2413

12. [Acyl-carrier-protein] 4'-pantetheine-phosphohydrolase, EC 3.1.4.14
   H2O + ACP -> 2 H+ + Phosphopantetheine + apo-ACP  (cytosol)
   Genes: Escherichia_coli.CDS.3526

13. CoA:apo-[acyl-carrier-protein] pantetheinephosphotransferase, EC 2.7.8.7, 2.7.8.-
   CoA + apo-ACP <-> Adenosine 3-5-bisphosphate + ACP  (cytosol)
   Genes: Escherichia_coli.CDS.1154

Genes: Escherichia_coli.CDS.2272, Escherichia_coli.CDS.2413, Escherichia_coli.CDS.3243, Escherichia_coli.CDS.2267, Escherichia_coli.CDS.3526, Escherichia_coli.CDS.1154, Escherichia_coli.CDS.2643, Escherichia_coli.CDS.3547, Escherichia_coli.CDS.3278, Escherichia_coli.CDS.2416

Subsystem: Pantothenate and CoA biosynthesis